NAD metabolism in Escherichia coli KTE85
Subsystem of AGORA2 Escherichia coli KTE85, a genome-scale metabolic model of Escherichia coli KTE85, version 2.01. It holds 20 reactions and 30 genes.

- L-aspartate + H2O + O2 => Hydrogen peroxide + Ammonium + Oxaloacetate in the cytosol. L-aspartate oxidase (EC 1.4.3.16), encoded by WP_001094471.1 or WGO_RS10285.
- L-aspartate + Fumarate => H+ + Iminoaspartate + Succinate in the cytosol. L-aspartate oxidase (EC 1.4.3.16), no gene assigned.
- Dihydroxyacetone phosphate + Iminoaspartate => 2 H2O + phosphate + quinolinate(2-) in the cytosol. quinolinate synthase (EC 4.1.99.-), encoded by 1169364.3.765.peg.
- 2 H+ + 5-Phospho-alpha-D-ribose 1-diphosphate + quinolinate(2-) => CO2 + Nicotinate D-ribonucleotide + Diphosphate in the cytosol. Nicotinate-Nucleotide Diphosphorylase (Carboxylating) (EC 2.4.2.19), encoded by 1169364.3.5006.peg.
- ATP + H+ + Nicotinate D-ribonucleotide => Deamino-NAD+ + Diphosphate in the cytosol. Nicotinate-Nucleotide Adenylyltransferase (EC 2.7.7.1, 2.7.7.18), encoded by 1169364.3.674_4.peg.
- ATP + Deamino-NAD+ + Ammonium => AMP + H+ + NAD+ + Diphosphate in the cytosol. NAD synthase (nh3) (EC 6.3.1.5, 6.3.5.1), encoded by 1169364.3.1773.peg.
- ATP + Deamino-NAD+ + L-glutamine + H2O => AMP + L-glutamate + H+ + NAD+ + Diphosphate in the cytosol. NAD Synthase (Glutamine-Hydrolysing) (EC 6.3.5.1), encoded by WP_001539368.1.
- 5,6-Dimethylbenzimidazole + Nicotinate D-ribonucleotide => N1-(5-Phospho-alpha-D-ribosyl)-5,6-dimethylbenzimidazole + H+ + Nicotinate in the cytosol. Nicotinate-nucleotide dimethylbenzimidazole phosphoribosyltransferase (EC 2.4.2.21), encoded by WP_001533429.1 or WGO_RS13585.
- H+ + Nicotinate + 5-Phospho-alpha-D-ribose 1-diphosphate => Nicotinate D-ribonucleotide + Diphosphate in the cytosol. NAPRTase (EC 2.4.2.11), encoded by WGO_RS19460 or WP_001538521.1.
- H2O + Nicotinate D-ribonucleotide => Nicotinate D-ribonucleoside + phosphate in the cytosol. Nicotinate D-Ribonucleotide Phosphohydrolase (EC 3.1.3.-, 3.1.3.5), encoded by WGO_RS02270 or WGO_RS02280 or WGO_RS02285 or WGO_RS23225.
- H+ + Nicotinate + alpha-D-Ribose 1-phosphate <=> Nicotinate D-ribonucleoside + phosphate in the cytosol. nucleotide phosphatase (EC 2.4.2.1), encoded by WGO_RS24695 or (WP_000283875.1 or WP_000224879.1).
- L-aspartate + O2 => Hydrogen peroxide + H+ + Iminoaspartate in the cytosol. L-aspartate oxidase (EC 1.4.3.16), encoded by 1169364.3.2753.peg.
- ATP + NAD+ => ADP + H+ + NADP+ in the cytosol. NAD Kinase (EC 2.7.1.23), encoded by WGO_RS09385.
- dTTP + NAD+ => dTDP + H+ + NADP+ in the cytosol. NAD kinase (dTTP) (EC 2.7.1.23), encoded by WGO_RS09385.
- H2O + NADP+ => NAD+ + phosphate in the cytosol. NADP phosphatase (EC 3.1.3.-, 3.1.3.1, 3.1.3.2), encoded by WP_001538879.1.
- ATP + H+ + NMN => NAD+ + Diphosphate in the cytosol. nicotinamide-nucleotide adenylyltransferase (EC 2.7.7.1, 2.7.7.18), encoded by WGO_RS24665 or WGO_RS20820.
- ADP + H+ + NMN => ATP + N-Ribosylnicotinamide in the cytosol. NMN phosphatase (EC 3.1.3.2), encoded by WGO_RS24665 or WGO_RS24490.
- phosphate + N-Ribosylnicotinamide <=> H+ + Nicotinamide + alpha-D-Ribose 1-phosphate in the cytosol. Purine-Nucleoside Phosphorylase (EC 2.4.2.-, 2.4.2.1), encoded by WGO_RS24695 or (WP_000283875.1 or WP_000224879.1).
- H2O + Nicotinamide => Nicotinate + Ammonium in the cytosol. nicotinamidase (EC 3.5.1.19), encoded by WGO_RS15010.
- NAD+ + NADPH <=> NADH + NADP+ in the cytosol. NAD(P) transhydrogenase (B-specific) (EC 1.6.1.1), encoded by (WP_001120806.1 or WGO_RS02155) or WGO_RS15830 or (WP_000014036.1 or WGO_RS15835).

Genes: WP_001094471.1, WGO_RS10285, 1169364.3.2753.peg, WGO_RS09385, WP_001538879.1, 1169364.3.1773.peg, WP_001539368.1, WGO_RS19460, WP_001538521.1, WGO_RS24665, WGO_RS20820, WGO_RS24490, WGO_RS15010, 1169364.3.674_4.peg, WP_001533429.1, WGO_RS13585, 1169364.3.5006.peg, WGO_RS24695, WP_000283875.1, WP_000224879.1, WGO_RS02270, WGO_RS02280, WGO_RS02285, WGO_RS23225, 1169364.3.765.peg, WP_001120806.1, WGO_RS02155, WGO_RS15830, WP_000014036.1, WGO_RS15835